One subsystem of AGORA2 Megasphaera nov ERR1022370, a genome-scale metabolic model of Megasphaera nov ERR1022370, version 2.01: 41 reactions and 22 genes.
Reactions are grouped by the subsystem they have in other AGORA2 strains.

reaction | equation | compartment | EC | gene rule | PMID
Adenylate Kinase | AMP + ATP <-> 2 ADP | cytoplasm | 2.7.4.3 | ERR1022370.contigs.RAST.CDS.170 | -
ADPribose Diphosphatase | ADPribose + H2O -> AMP + 2 H+ + alpha-D-Ribose 5-phosphate | cytoplasm | 3.6.1.13 | ERR1022370.contigs.RAST.CDS.2001 | -
Adenylosuccinate Synthase | L-aspartate + GTP + IMP -> N6-(1,2-Dicarboxyethyl)-AMP + GDP + 2 H+ + phosphate | cytoplasm | 6.3.4.4 | ERR1022370.contigs.RAST.CDS.1111 | -
3, 5-Bisphosphate Nucleotidase | H2O + adenosine 3,5-bismonophosphate(4-) -> AMP + phosphate | cytoplasm | 3.1.3.7, 3.1.3.97 | - | -
ATPcytidine 5-Phosphotransferase | ATP + Cytidine -> ADP + CMP + H+ | cytoplasm | 2.7.1.213, 2.7.1.48 | ERR1022370.contigs.RAST.CDS.2459 | -
cytidine kinase (GTP) | Cytidine + GTP -> CMP + GDP + H+ | cytoplasm | 2.7.1.213, 2.7.1.48 | ERR1022370.contigs.RAST.CDS.2459 | -
ITPcytidine 5-phosphotransferase | Cytidine + ITP(3-) -> CMP + H+ + IDP(3-) | cytoplasm | 2.7.4.14 | ERR1022370.contigs.RAST.CDS.819 | -
Cytidylate Kinase (CMP) | ATP + CMP <-> ADP + CDP | cytoplasm | 2.7.4.14, 2.7.4.25 | ERR1022370.contigs.RAST.CDS.819 | -
Cytidylate Kinase (dCMP) | ATP + dCMP <-> ADP + dCDP | cytoplasm | 2.7.4.13, 2.7.4.14, 2.7.4.25 | ERR1022370.contigs.RAST.CDS.819 | -
Deoxyguanylate Kinase (dGMP:ATP) | ATP + dGMP <-> ADP + dGDP | cytoplasm | 2.7.4.12, 2.7.4.13, 2.7.4.8 | ERR1022370.contigs.RAST.CDS.1514 | -
Deoxyuridine Phosphorylase | Deoxyuridine + phosphate <-> 2-Deoxy-D-ribose 1-phosphate + uracil | cytoplasm | 2.4.2.1, 2.4.2.2, 2.4.2.3, 2.4.2.4 | ERR1022370.contigs.RAST.CDS.1885 or ERR1022370.contigs.RAST.CDS.2319 or ERR1022370.contigs.RAST.CDS.2003 | -
IMP Dehydrogenase | H2O + IMP + NAD+ -> H+ + NADH + Xanthosine 5-phosphate | cytoplasm | 1.1.1.205 | ERR1022370.contigs.RAST.CDS.1286 | -
GMP Synthase | ATP + L-glutamine + H2O + Xanthosine 5-phosphate -> AMP + L-glutamate + GMP + 2 H+ + Diphosphate | cytoplasm | 6.3.5.2 | ERR1022370.contigs.RAST.CDS.1875 | -
Guanylate Kinase (GMP:ATP) | ATP + GMP <-> ADP + GDP | cytoplasm | 2.7.4.8 | ERR1022370.contigs.RAST.CDS.1514 | -
guanylate kinase (GMPdATP) | dATP + GMP <-> dADP + GDP | cytoplasm | 2.7.4.8 | ERR1022370.contigs.RAST.CDS.1514 | -
ATP:AMP Phosphotransferase Ec:2.7.4.11 | ATP + dAMP(2-) <-> ADP + dADP | cytoplasm | 2.7.4.11 | ERR1022370.contigs.RAST.CDS.170 | -
5-Nucleotidase (GMP) | GMP + H2O -> Guanosine + phosphate | cytoplasm | 3.1.3.5 | ERR1022370.contigs.RAST.CDS.957 | -
5-Nucleotidase (XMP) | H2O + Xanthosine 5-phosphate -> phosphate + xanthosine | cytoplasm | 3.1.3.5 | ERR1022370.contigs.RAST.CDS.957 | -
Purine-Nucleoside Phosphorylase (Xanthosine) | phosphate + xanthosine <-> alpha-D-Ribose 1-phosphate + Xanthine | cytoplasm | 2.4.2.-, 2.4.2.1 | ERR1022370.contigs.RAST.CDS.2319 or ERR1022370.contigs.RAST.CDS.1885 | -
Purine-Nucleoside Phosphorylase (Adenosine) | Adenosine + phosphate <-> Adenine + alpha-D-Ribose 1-phosphate | cytoplasm | 2.4.2.1 | ERR1022370.contigs.RAST.CDS.1885 or ERR1022370.contigs.RAST.CDS.2319 | -
adenine deaminase | Adenine + H2O + H+ -> Hypoxanthine + Ammonium | cytoplasm | 3.5.4.2 | ERR1022370.contigs.RAST.CDS.1655 or ERR1022370.contigs.RAST.CDS.1654 | -
hypoxanthine dehydrogenase | H2O + Hypoxanthine + NAD+ -> H+ + NADH + Xanthine | cytoplasm | 1.17.1.4 | ERR1022370.contigs.RAST.CDS.651 or ERR1022370.contigs.RAST.CDS.652 | -
Nucleoside-Diphosphate Kinase (ATP:GDP) | ATP + GDP <-> ADP + GTP | cytoplasm | 2.7.4.6 | - | -
Nucleoside-Diphosphate Kinase (ATP:UDP) | ATP + UDP <-> ADP + UTP | cytoplasm | 2.7.4.6 | - | -
CTP Synthase (NH3) | ATP + Ammonium + UTP -> ADP + CTP + 2 H+ + phosphate | cytoplasm | 6.3.4.2 | ERR1022370.contigs.RAST.CDS.730 | -
dCTP deaminase | CTP + H2O + H+ -> Ammonium + UTP | cytoplasm | 3.5.4.13 | ERR1022370.contigs.RAST.CDS.1830 | -
UTPcytidine 5-phosphotransferase | Cytidine + UTP -> CMP + H+ + UDP | cytoplasm | 2.7.1.48 | ERR1022370.contigs.RAST.CDS.2459 | -
ribonucleoside-triphosphate reductase (UTP) | Reduced thioredoxin + UTP -> dUTP + H2O + Oxidized thioredoxin | cytoplasm | 1.17.4.2 | ERR1022370.contigs.RAST.CDS.2512 | -
ribonucleoside-triphosphate reductase (CTP) | CTP + Reduced thioredoxin -> dCTP + H2O + Oxidized thioredoxin | cytoplasm | 1.17.4.2 | ERR1022370.contigs.RAST.CDS.2512 | -
dCTP deaminase | dCTP + H2O + H+ -> dUTP + Ammonium | cytoplasm | 3.5.4.13 | ERR1022370.contigs.RAST.CDS.1830 | -
5-Nucleotidase (dAMP) | dAMP(2-) + H2O -> 2-deoxyadenosine + phosphate | cytoplasm | 3.1.3.5, 3.1.3.89 | ERR1022370.contigs.RAST.CDS.957 | -
5-Nucleotidase (AMP) | AMP + H2O -> Adenosine + phosphate | cytoplasm | 3.1.3.5 | ERR1022370.contigs.RAST.CDS.957 | -
5-Nucleotidase (dGMP) | dGMP + H2O -> Deoxyguanosine + phosphate | cytoplasm | 3.1.3.5, 3.1.3.89 | ERR1022370.contigs.RAST.CDS.957 | -
ribonucleoside-triphosphate reductase (ATP) | ATP + Reduced thioredoxin -> dATP + H2O + Oxidized thioredoxin | cytoplasm | 1.17.4.2 | ERR1022370.contigs.RAST.CDS.2512 | -
ribonucleoside-triphosphate reductase (GTP) | GTP + Reduced thioredoxin -> dGTP + H2O + Oxidized thioredoxin | cytoplasm | 1.17.4.2 | ERR1022370.contigs.RAST.CDS.2512 | -
Nucleoside triphosphate tripolyhydrolase | dGTP + H2O -> Deoxyguanosine + triphosphate(5-) | cytoplasm | 3.1.5.1 | ERR1022370.contigs.RAST.CDS.1953 | -
adenylate kinase (Inorganic triphosphate) | AMP + triphosphate(5-) <-> ADP + Diphosphate | cytoplasm | 2.7.4.3 | ERR1022370.contigs.RAST.CDS.170 | -
Thymidylate Synthase | dUMP + 5,10-Methylenetetrahydrofolate -> 7,8-Dihydrofolate + dTMP | cytoplasm | 2.1.1.45 | ERR1022370.contigs.RAST.CDS.254 | -
DTMP Kinase | ATP + dTMP -> ADP + dTDP | cytoplasm | 2.7.4.12, 2.7.4.13, 2.7.4.9 | ERR1022370.contigs.RAST.CDS.375 | -
Nucleoside-Diphosphate Kinase (ATP:dTDP) | ATP + dTDP <-> ADP + dTTP | cytoplasm | 2.7.4.6 | - | -
UMP Kinase | ATP + UMP <-> ADP + UDP | cytoplasm | 2.7.4.14, 2.7.4.22, 2.7.4.4 | - | -

Subsystem: Nucleotide interconversion